One subsystem of Model Exported from COBRA Toolbox (hongzhonglu/yeast_GEM_multi_omics_analysis), a genome-scale metabolic model of Saccharomyces cerevisiae S288C: 16 reactions and 21 genes.

- acetyl-CoA + H2O + oxaloacetate => citrate + CoA + H+ in the cytoplasm. citrate synthase, peroxisomal, encoded by CIT2 [YCR005C].
- citrate <=> cis-aconitate + H2O in the cytoplasm. citrate to cis-aconitate(3-), cytoplasmic, encoded by ACO1 [YLR304C].
- cis-aconitate + H2O <=> isocitrate in the cytoplasm. cis-aconitate(3-) to isocitrate, encoded by ACO1 [YLR304C].
- fumarate + H2O <=> (S)-malate in the cytoplasm. fumarase, cytoplasmic, encoded by FUM1 [YPL262W].
- (S)-malate + NAD <=> H+ + NADH + oxaloacetate in the cytoplasm. malate dehydrogenase, cytoplasmic, encoded by MDH2 [YOL126C].
- isocitrate + NADP(+) => 2-oxoglutarate + CO2 + NADPH in the cytoplasm. isocitrate dehydrogenase (NADP+), peroxisomal, encoded by IDP3 [YNL009W].
- succinate + ubiquinone-6 <=> fumarate + ubiquinol-6 in the cytoplasm. succinate dehydrogenase (ubiquinone-6), encoded by (SDH4 [YDR178W] and SDH9 [YJL045W] and SDH3 [YKL141W] and SDH2 [YLL041C]) or (SDH4 [YDR178W] and SDH3 [YKL141W] and SDH1 [YKL148C] and SDH2 [YLL041C]) or (SHH4 [YLR164W] and SDH9 [YJL045W] and SDH3 [YKL141W] and SDH2 [YLL041C]).
- fumarate + H2O <=> (S)-malate in the cytoplasm. fumarase, encoded by FUM1 [YPL262W].
- (S)-malate + NAD <=> H+ + NADH + oxaloacetate in the cytoplasm. malate dehydrogenase, encoded by MDH1 [YKL085W].
- acetyl-CoA + H2O + oxaloacetate => citrate + CoA + H+ in the cytoplasm. citrate synthase, encoded by CIT1 [YNR001C] or CIT3 [YPR001W].
- citrate <=> cis-aconitate + H2O in the cytoplasm. citrate to cis-aconitate(3-), encoded by ACO1 [YLR304C].
- cis-aconitate + H2O <=> isocitrate in the cytoplasm. cis-aconitate(3-) to isocitrate, encoded by ACO1 [YLR304C].
- isocitrate + NAD => 2-oxoglutarate + CO2 + NADH in the cytoplasm. isocitrate dehydrogenase (NAD+), encoded by IDH1 [YNL037C] and IDH2 [YOR136W].
- 2-oxoglutarate + H+ + lipoamide => CO2 + S(8)-succinyldihydrolipoamide in the cytoplasm. oxoglutarate dehydrogenase (lipoamide), encoded by (KGD2 [YDR148C] and LPD1 [YFL018C] and KGD1 [YIL125W] and KGD4 [YFR049W]) or (KGD2 [YDR148C] and LPD1 [YFL018C] and KGD1 [YIL125W]).
- CoA + S(8)-succinyldihydrolipoamide => dihydrolipoamide + succinyl-CoA in the cytoplasm. oxoglutarate dehydrogenase (dihydrolipoamide S-succinyltransferase), encoded by (KGD2 [YDR148C] and LPD1 [YFL018C] and KGD1 [YIL125W] and KGD4 [YFR049W]) or (KGD2 [YDR148C] and LPD1 [YFL018C] and KGD1 [YIL125W]).
- isocitrate + NADP(+) => 2-oxoglutarate + CO2 + NADPH in the cytoplasm. isocitrate dehydrogenase, encoded by IDP1 [YDL066W].

Genes: ACO1, CIT1, CIT3, CIT2, FUM1, IDH1, IDH2, IDP3, MDH1, MDH2, KGD2, LPD1, KGD1, KGD4, SDH4, SDH9, SDH3, SDH2, SDH1, SHH4, IDP1

Subsystem: Citrate cycle (TCA cycle)